MetaCyc:Calvin-Benson-Bassham cycle in Arabidopsis thaliana
Subsystem of Model Exported from COBRA Toolbox (emilpaulitz/PCM), a genome-scale metabolic model of Arabidopsis thaliana. It holds 11 reactions and 34 genes.

1. D-Fructose-1,6-bisphosphate 1-phosphohydrolase (R00762), EC 3.1.3.11
   H2O, water + Fructose 1,6-bisphosphate => Orthophosphate + 2 H+, proton + D-Fructose 6-phosphate  (chloroplast)
   Genes: LOC25498664 or lcl_NC_053048.1_prot_XP_013449051.1_1978

2. D-glyceraldehyde-3-phosphate:NADP+ oxidoreductase (phosphorylating) (R01063), EC 1.2.1.13, 1.2.1.59
   NADPH + H+, proton + 3-Phospho-D-glyceroyl phosphate => NADP+ + Orthophosphate + Glyceraldehyde 3-phosphate  (chloroplast)
   Genes: (lcl_NC_053048.1_prot_XP_003624553.1_2993 and lcl_NC_053044.1_prot_XP_003603851.1_5861) or (lcl_NC_053044.1_prot_XP_003603851.1_5861 and lcl_NC_053048.1_prot_XP_003624553.1_2993)

3. D-glyceraldehyde-3-phosphate aldose-ketose-isomerase (R01015), EC 5.3.1.1
   Glyceraldehyde 3-phosphate <=> Dihydroxyacetone phosphate  (chloroplast)
   Genes: LOC25499344 or lcl_NC_053048.1_prot_XP_013450029.1_4142

4. D-fructose-1,6-bisphosphate D-glyceraldehyde-3-phosphate-lyase (glycerone-phosphate-forming) (R01068), EC 4.1.2.13
   Fructose 1,6-bisphosphate <=> 4 H+, proton + Dihydroxyacetone phosphate + Glyceraldehyde 3-phosphate  (chloroplast)
   Genes: LOC11445395 or LOC25485453 or LOC25492390 or lcl_NC_053042.1_prot_XP_013470121.1_5684 or lcl_NC_053045.1_prot_XP_003607065.1_2858 or lcl_NC_053045.1_prot_XP_013455946.2_2189

5. D-Fructose 6-phosphate:D-glyceraldehyde-3-phosphate glycolaldehyde transferase (R01067), EC 2.2.1.1
   D-Fructose 6-phosphate + Glyceraldehyde 3-phosphate <=> 2 H+, proton + Xylulose 5-phosphate + Erythrose 4-phosphate  (chloroplast)
   Genes: LOC11423341 or LOC11424367 or lcl_NC_053042.1_prot_XP_003614796.1_6092 or lcl_NC_053045.1_prot_XP_003605140.1_945

6. D-Ribulose-5-phosphate 3-epimerase (R01529), EC 5.1.3.1
   Ribulose 5-phosphate <=> Xylulose 5-phosphate  (chloroplast)
   Genes: LOC25493830 or lcl_NC_053045.1_prot_XP_024638816.1_5273

7. sedoheptulose 1,7-bisphosphate D-glyceraldehyde-3-phosphate-lyase (R01829), EC 4.1.2.13
   Sedoheptulose 1,7-bisphosphate <=> Dihydroxyacetone phosphate + Erythrose 4-phosphate  (chloroplast)
   Genes: LOC11445395 or LOC25485453 or LOC25492390 or lcl_NC_053042.1_prot_XP_013470121.1_5684 or lcl_NC_053045.1_prot_XP_003607065.1_2858 or lcl_NC_053045.1_prot_XP_013455946.2_2189

8. Sedoheptulose 1,7-bisphosphate 1-phosphohydrolase (R01845), EC 3.1.3.11, 3.1.3.37
   H2O, water + Sedoheptulose 1,7-bisphosphate => Orthophosphate + Sedoheptulose 7-phosphate  (chloroplast)
   Genes: lcl_NC_053044.1_prot_XP_003600853.1_2809

9. Ru5P kinase (Ru5PK_h), EC 2.7.1.19
   Adenosine 5-triphosphate + Ribulose 5-phosphate => Adenosine 5-diphosphate + H+, proton + Ribulose 1,5-bisphosphate  (chloroplast)
   Genes: LOC11412336 or lcl_NC_053046.1_prot_XP_003612664.1_1551

10. ATP:3-phospho-D-glycerate 1-phosphotransferase (R01512), EC 2.7.2.3
   Adenosine 5-triphosphate + 3-Phosphoglycerate <=> Adenosine 5-diphosphate + 3-Phospho-D-glyceroyl phosphate  (chloroplast)
   Genes: LOC11421966 or lcl_NC_053043.1_prot_XP_003596091.1_2852 or lcl_NC_053043.1_prot_XP_003596092.1_2853 or lcl_NC_053043.1_prot_XP_003596093.1_2854

11. RuBisCO (RBC_h), EC 4.1.1.39
   H2O, water + CO2, carbon dioxide + Ribulose 1,5-bisphosphate => 2 H+, proton + 2 3-Phosphoglycerate + rubisco carboxylation/oxygenation constraint  (chloroplast)
   Genes: ((lcl_NC_003119.8_prot_YP_001381744.1_74 or lcl_NC_053044.1_prot_XP_039687831.1_1129 or lcl_NC_053045.1_prot_XP_039688976.1_1296 or lcl_NC_053047.1_prot_XP_039691188.1_1729 or lcl_NC_053048.1_prot_XP_039683191.1_5159) and RBCS1A [At1g67090]) or ((lcl_NC_003119.8_prot_YP_001381744.1_74 or lcl_NC_053044.1_prot_XP_039687831.1_1129 or lcl_NC_053045.1_prot_XP_039688976.1_1296 or lcl_NC_053047.1_prot_XP_039691188.1_1729 or lcl_NC_053048.1_prot_XP_039683191.1_5159) and RBCS3B [At5g38410]) or ((lcl_NC_003119.8_prot_YP_001381744.1_74 or lcl_NC_053044.1_prot_XP_039687831.1_1129 or lcl_NC_053045.1_prot_XP_039688976.1_1296 or lcl_NC_053047.1_prot_XP_039691188.1_1729 or lcl_NC_053048.1_prot_XP_039683191.1_5159) and RBCS2B [At5g38420]) or ((lcl_NC_003119.8_prot_YP_001381744.1_74 or lcl_NC_053044.1_prot_XP_039687831.1_1129 or lcl_NC_053045.1_prot_XP_039688976.1_1296 or lcl_NC_053047.1_prot_XP_039691188.1_1729 or lcl_NC_053048.1_prot_XP_039683191.1_5159) and RBCS1B [At5g38430])